Biosynthesis of secondary metabolites - Komagataeibacter diospyri MI2
KEGG pathway kdo01110
Organism: Komagataeibacter diospyri MI2
Genes are placed on KEGG's reference pathway by orthology. The organism may not use every step.
Only part of this genome's gene assignments is listed here.
Class: Pathway map

[Reactions]
- 3-(Imidazol-4-yl)-2-oxopropyl phosphate <=> L-Histidinol phosphate. L-Histidinol phosphate + 2-Oxoglutarate <=> 3-(Imidazol-4-yl)-2-oxopropyl phosphate + L-Glutamate (R03243, EC 2.6.1.9). Catalysed by histidinol-phosphate aminotransferase: hisC (ACE2AA_04150), hisC (ACE2AA_12910).
- L-Glutamate <=> L-Glutamyl-tRNA(Glu). tRNA(Glu) + L-Glutamate + ATP <=> L-Glutamyl-tRNA(Glu) + Diphosphate + AMP (R05578, EC 6.1.1.17). Catalysed by glutamyl-tRNA synthetase: gltX (ACE2AA_09095), gltX (ACE2AA_14490).
- Glycine <=> Ammonia. Glycine + Tetrahydrofolate + NAD+ <=> 5,10-Methylenetetrahydrofolate + Ammonia + CO2 + NADH + H+ (R01221, EC 1.4.1.27). Catalysed by glycine cleavage system T protein (aminomethyltransferase): gcvT (ACE2AA_14055).
- GTP <=> 2,5-Diamino-6-(5-phospho-D-ribosylamino)pyrimidin-4(3H)-one. GTP + 4 H2O <=> Formate + 2,5-Diamino-6-(5-phospho-D-ribosylamino)pyrimidin-4(3H)-one + 2 Orthophosphate (R00425, EC 3.5.4.25). Catalysed by 3,4-dihydroxy 2-butanone 4-phosphate synthase / GTP cyclohydrolase II: ribB (ACE2AA_11480).
- D-Ribulose 5-phosphate <=> L-3,4-Dihydroxybutan-2-one 4-phosphate. D-Ribulose 5-phosphate <=> L-3,4-Dihydroxybutan-2-one 4-phosphate + Formate (R07281, EC 4.1.99.12). Catalysed by 3,4-dihydroxy 2-butanone 4-phosphate synthase / GTP cyclohydrolase II: ribB.
- 2-C-Methyl-D-erythritol 2,4-cyclodiphosphate <=> 1-Hydroxy-2-methyl-2-butenyl 4-diphosphate. 2-C-Methyl-D-erythritol 2,4-cyclodiphosphate + 2 Reduced ferredoxin <=> 1-Hydroxy-2-methyl-2-butenyl 4-diphosphate + H2O + 2 Oxidized ferredoxin (R08689, EC 1.17.7.1). Catalysed by (E)-4-hydroxy-3-methylbut-2-enyl-diphosphate synthase: ispG (ACE2AA_05010).
- 2-C-Methyl-D-erythritol 2,4-cyclodiphosphate <=> 1-Hydroxy-2-methyl-2-butenyl 4-diphosphate. 1-Hydroxy-2-methyl-2-butenyl 4-diphosphate + H2O + Oxidized flavodoxin <=> 2-C-Methyl-D-erythritol 2,4-cyclodiphosphate + Reduced flavodoxin (R10859, EC 1.17.7.3). Catalysed by (E)-4-hydroxy-3-methylbut-2-enyl-diphosphate synthase: ispG.
- L-Methionine <=> S-Adenosyl-L-methionine. Orthophosphate + Diphosphate + S-Adenosyl-L-methionine <=> ATP + L-Methionine + H2O (R00177, EC 2.5.1.6). Catalysed by S-adenosylmethionine synthetase: metK (ACE2AA_11830).
- (2S,4S)-4-Hydroxy-2,3,4,5-tetrahydrodipicolinate <=> 2,3,4,5-Tetrahydrodipicolinate. 2,3,4,5-Tetrahydrodipicolinate + NAD+ + H2O <=> (2S,4S)-4-Hydroxy-2,3,4,5-tetrahydrodipicolinate + NADH + H+ (R04198, EC 1.17.1.8). Catalysed by 4-hydroxy-tetrahydrodipicolinate reductase: dapB (ACE2AA_11825).
- (2S,4S)-4-Hydroxy-2,3,4,5-tetrahydrodipicolinate <=> 2,3,4,5-Tetrahydrodipicolinate. 2,3,4,5-Tetrahydrodipicolinate + NADP+ + H2O <=> (2S,4S)-4-Hydroxy-2,3,4,5-tetrahydrodipicolinate + NADPH + H+ (R04199, EC 1.17.1.8). Catalysed by 4-hydroxy-tetrahydrodipicolinate reductase: dapB.
- L-Glutamine <=> Carbamoyl phosphate. 2 ATP + L-Glutamine + HCO3- + H2O <=> 2 ADP + Orthophosphate + L-Glutamate + Carbamoyl phosphate (R00575, EC 6.3.5.5). Catalysed by carbamoyl-phosphate synthase large subunit: carB (ACE2AA_07845).
- Phenylpyruvate <=> L-Phenylalanine. L-Phenylalanine + 2-Oxoglutarate <=> Phenylpyruvate + L-Glutamate (R00694, EC 2.6.1.9). Catalysed by histidinol-phosphate aminotransferase: hisC.
- Acetyl-CoA <=> Malonyl-CoA. ATP + Acetyl-CoA + HCO3- <=> ADP + Orthophosphate + Malonyl-CoA (R00742, EC 6.4.1.2). Catalysed by acetyl-CoA carboxylase, biotin carboxylase subunit: accC (ACE2AA_12165).
- Pyruvate <=> Phosphoenolpyruvate. ATP + Pyruvate <=> ADP + Phosphoenolpyruvate (R00200, EC 2.7.1.40). Catalysed by pyruvate kinase: pyk (ACE2AA_03890), pyk (ACE2AA_11420).
- L-Tyrosine <=> 3-(4-Hydroxyphenyl)pyruvate. L-Tyrosine + 2-Oxoglutarate <=> 3-(4-Hydroxyphenyl)pyruvate + L-Glutamate (R00734, EC 2.6.1.9). Catalysed by histidinol-phosphate aminotransferase: hisC.
- Menaquinone <=> Menaquinol. Menaquinone + H+ + NADH <=> Menaquinol + NAD+ (R02964, EC 1.6.5.2). Catalysed by NAD(P)H dehydrogenase (quinone): wrbA (ACE2AA_02660).
- Phylloquinol <=> Phylloquinone. Phylloquinone + NADH + H+ <=> Phylloquinol + NAD+ (R03816, EC 1.6.5.2). Catalysed by NAD(P)H dehydrogenase (quinone): wrbA.
- L-Cystathionine <=> L-Homocysteine. L-Cystathionine + H2O <=> L-Homocysteine + Ammonia + Pyruvate (R01286, EC 4.4.1.13). Catalysed by cysteine-S-conjugate beta-lyase: metC (ACE2AA_06115).
- Ammonia <=> L-Glutamine. L-Glutamine + H2O <=> L-Glutamate + Ammonia (R00256, EC 6.3.5.5). Catalysed by carbamoyl-phosphate synthase large subunit: carB.
- L-Proline <=> (S)-1-Pyrroline-5-carboxylate. L-Proline + Quinone <=> (S)-1-Pyrroline-5-carboxylate + Hydroquinone (R01253, EC 1.5.5.2). Catalysed by RHH-type transcriptional regulator, proline utilization regulon repressor / proline dehydrogenase / delta 1-pyrroline-5-carboxylate dehydrogenase: putA (ACE2AA_04380).
- (S)-Malate <=> Fumarate. (S)-Malate <=> Fumarate + H2O (R01082, EC 4.2.1.2). Catalysed by fumarate hydratase, class II: fumC (ACE2AA_10805).
- D-Glucose 1-phosphate <=> alpha-D-Glucose 6-phosphate (R00959, EC 5.4.2.2). Catalysed by phosphoglucomutase: pgm (ACE2AA_04760).
- 6-Phospho-D-gluconate <=> D-Ribulose 5-phosphate. 6-Phospho-D-gluconate + NADP+ <=> D-Ribulose 5-phosphate + CO2 + NADPH + H+ (R01528, EC 1.1.1.44). Catalysed by 6-phosphogluconate dehydrogenase: gnd (ACE2AA_12935).
- 6-Phospho-D-gluconate <=> D-Ribulose 5-phosphate. 6-Phospho-D-gluconate + NAD+ <=> D-Ribulose 5-phosphate + CO2 + NADH + H+ (R10221, EC 1.1.1.343). Catalysed by 6-phosphogluconate dehydrogenase: gnd.
- D-Glucose 1-phosphate <=> D-Glucose 6-phosphate (R08639, EC 5.4.2.2). Catalysed by phosphoglucomutase: pgm.
- D-Glucono-1,5-lactone <=> D-Gluconic acid. D-Glucono-1,5-lactone + H2O <=> D-Gluconic acid (R01519, EC 3.1.1.17). Catalysed by gluconolactonase: ACE2AA_17410.
- D-Gluconic acid <=> 6-Phospho-D-gluconate. ATP + D-Gluconic acid <=> ADP + 6-Phospho-D-gluconate (R01737, EC 2.7.1.12). Catalysed by gluconokinase: ACE2AA_12965, ACE2AA_15840.
- Starch <=> D-Glucose 1-phosphate. Starch + Orthophosphate <=> Amylose + D-Glucose 1-phosphate (R02111, EC 2.4.1.1). Catalysed by 4-alpha-glucanotransferase: malQ (ACE2AA_02395).
- Sulfate <=> Adenylyl sulfate. ATP + Sulfate <=> Diphosphate + Adenylyl sulfate (R00529, EC 2.7.7.4). Catalysed by sulfate adenylyltransferase subunit 2: cysD (ACE2AA_05235).
- 5'-Phosphoribosyl-N-formylglycinamide <=> 2-(Formamido)-N1-(5'-phosphoribosyl)acetamidine. ATP + 5'-Phosphoribosyl-N-formylglycinamide + L-Glutamine + H2O <=> ADP + Orthophosphate + 2-(Formamido)-N1-(5'-phosphoribosyl)acetamidine + L-Glutamate (R04463, EC 6.3.5.3). Catalysed by phosphoribosylformylglycinamidine synthase subunit PurL: purL (ACE2AA_06170).
- 2-(Formamido)-N1-(5'-phosphoribosyl)acetamidine <=> Aminoimidazole ribotide. ATP + 2-(Formamido)-N1-(5'-phosphoribosyl)acetamidine <=> ADP + Orthophosphate + Aminoimidazole ribotide (R04208, EC 6.3.3.1). Catalysed by phosphoribosylformylglycinamidine cyclo-ligase: purM (ACE2AA_15240).
